Folate biosynthesis in Corynebacterium efficiens YS-314
Subsystem of KBase model GCF_000011305.1, a genome-scale metabolic model of Corynebacterium efficiens YS-314. It holds 13 reactions and 11 genes.
The model file names no subsystems; reactions are grouped by the subsystem or pathway that their identifiers have in BiGG, VMH, KEGG or MetaCyc, so a group may be only a fragment of its pathway.

- L-Glutamine + Chorismate <-> L-Glutamate + ADC in the cytosol. chorismate:L-glutamine aminotransferase (EC 2.6.1.85), encoded by CE_RS05400 or CE_RS14145 or CE_RS05400.
- ATP + L-Glutamate + Dihydropteroate -> ADP + Phosphate + H+ + Dihydrofolate in the cytosol. 7,8-dihydropteroate:L-glutamate ligase (ADP-forming) (EC 6.3.2.12, 6.3.2.17), encoded by CE_RS11300.
- ATP + L-Glutamate + Tetrahydrofolate -> ADP + Phosphate + H+ + THF-L-glutamate in the cytosol. Tetrahydrofolate:L-glutamate gamma-ligase (ADP-forming) (EC 6.3.2.17), encoded by CE_RS11300.
- ADC -> Pyruvate + H+ + ABEE in the cytosol. 4-amino-4-deoxychorismate pyruvate-lyase (EC 4.1.3.38), encoded by CE_RS12255 and CE_RS05405.
- ABEE + 2-Amino-4-hydroxy-6-hydroxymethyl-7-8-dihydropteridinediphosphate -> PPi + H+ + Dihydropteroate in the cytosol. 2-amino-4-hydroxy-6-hydroxymethyl-7,8-dihydropteridine-diphosphate:4-aminobenzoate 2-amino-4-hydroxydihydropteridine-6-methenyltransferase (EC 2.5.1.15), encoded by CE_RS12600.
- ABEE + 6-hydroxymethyl dihydropterin <-> H2O + Dihydropteroate in the cytosol. 2-amino-4-hydroxy-6-hydroxymethyl-7,8-dihydropteridine:4-aminobenzoate 2-amino-4-hydroxydihydropteridine-6-methenyltransferase (EC 2.5.1.15), encoded by CE_RS12600.
- H2O + GTP -> Formamidopyrimidine nucleoside triphosphate in the cytosol. GTP 8,9-hydrolase (EC 3.5.4.16), encoded by CE_RS12605.
- H2O + Formamidopyrimidine nucleoside triphosphate <-> Formate + H+ + 2,5-Diaminopyrimidine nucleoside triphosphate in the cytosol. formamidopyrimidine nucleoside triphosphate amidohydrolase (EC 3.5.4.16), encoded by CE_RS12605.
- 2,5-Diaminopyrimidine nucleoside triphosphate <-> 2,5-Diamino-6-(5'-triphosphoryl-3',4'-trihydroxy-2'-oxopentyl)- amino-4-oxopyrimidine in the cytosol. 2,5-Diaminopyrimidine nucleoside triphosphate mutase (EC 3.5.4.16), encoded by CE_RS12605.
- 2,5-Diamino-6-(5'-triphosphoryl-3',4'-trihydroxy-2'-oxopentyl)- amino-4-oxopyrimidine -> H2O + 7,8-Dihydroneopterin 3'-triphosphate in the cytosol. 2-Amino-4-hydroxy-6-(erythro-1,2,3-trihydroxypropyl) dihydropteridine triphosphate hydrolase (EC 3.5.4.16), encoded by CE_RS12605.
- 3 H2O + 7,8-Dihydroneopterin 3'-triphosphate -> 3 Phosphate + 3 H+ + Dihydroneopterin in the cytosol. 2-Amino-4-hydroxy-6-(erythro-1,2,3-trihydroxypropyl) dihydropteridine triphosphate phosphohydrolase (alkaline optimum) (EC 3.1.3.1), encoded by CE_RS06145 and CE_RS03445.
- Dihydroneopterin <-> Glycolaldehyde + 6-hydroxymethyl dihydropterin in the cytosol. 2-amino-4-hydroxy-6-(D-erythro-1,2,3-trihydroxypropyl)-7,8-dihydropteridine glycolaldehyde-lyase (EC 4.1.2.25), encoded by CE_RS12595.
- ATP + 6-hydroxymethyl dihydropterin <-> AMP + H+ + 2-Amino-4-hydroxy-6-hydroxymethyl-7-8-dihydropteridinediphosphate in the cytosol. ATP:2-amino-4-hydroxy-6-hydroxymethyl-7,8-dihydropteridine 6'-pyrophosphotransferase (EC 2.7.6.3), encoded by CE_RS12590.